Path2Models BMID000000140510: Propanoate metabolism
Organism: Sulfobacillus acidophilus (strain TPY)
17 reactions and 25 genes.
The model assigns no subsystems; reactions are grouped by the KEGG pathway of their KEGG reaction, so a group may be only a fragment of its pathway. Arrows are two-way because the pipeline did not curate directions.

- CoA + acetoacetyl-CoA(4-) ⇌ 2 acetyl-CoA(4-) in the intracellular. Acetyl-CoA:acetyl-CoA C-acetyltransferase (EC 2.3.1.16, 2.3.1.9), encoded by TPY_0957 or TPY_1835 or TPY_2449.
- CoA + 3-oxopropanoate + NAD(+) ⇌ NADH(2-) + CO(2) + acetyl-CoA(4-) in the intracellular. 3-Oxopropanoate:NAD+ oxidoreductase (decarboxylating, CoA-acetylating) (EC 1.2.1.-, 1.2.1.18, 1.2.1.27), encoded by TPY_1156 or MetaCyc_GH78_1157_MONOMER.
- CO(2) + acetyl-CoA(4-) + NADPH ⇌ CoA + 3-oxopropanoate + NADP(+) in the intracellular. 3-Oxopropanoate:NADP+ oxidoreductase (decarboxylating, CoA-acetylating) (EC 1.2.1.-, 1.2.1.18), encoded by TPY_1156.
- 3-oxopropanoate + L-glutamate ⇌ beta-alanine zwitterion + 2-oxoglutarate in the intracellular. beta-alanine:2-oxoglutarate aminotransferase (EC 2.6.1.19, 2.6.1.55), encoded by TPY_1155 or TPY_1859.
- 3-oxopropanoate + L-alanine zwitterion ⇌ beta-alanine zwitterion + pyruvate in the intracellular. L-Alanine:3-oxopropanoate aminotransferase (EC 2.6.1.18), encoded by TPY_1155 or TPY_1859.
- H(+) + malonyl-CoA(5-) + NADPH ⇌ CoA + 3-oxopropanoate + NADP(+) in the intracellular. 3-oxopropanoate:NADP+ oxidoreductase (CoA-malonylating) (EC 1.2.1.-, 1.2.1.18, 1.2.1.75), encoded by TPY_1156.
- H(+) + malonyl-CoA(5-) + ADP + phosphate ⇌ acetyl-CoA(4-) + ATP + bicarbonate in the intracellular. Acetyl-CoA:carbon-dioxide ligase (ADP-forming) (EC 6.4.1.2), encoded by TPY_2613 or TPY_3297.
- CoA + NAD(+) + (S)-methylmalonate semialdehyde ⇌ NADH(2-) + CO(2) + propionyl-CoA(4-) in the intracellular. (S)-Methylmalonate semialdehyde:NAD+ oxidoreductase (CoA-propanoylating) (EC 1.2.1.27), encoded by TPY_1156.
- H(+) + NADH(2-) + (R)-methylmalonyl-CoA(5-) ⇌ CoA + NAD(+) + (S)-methylmalonate semialdehyde in the intracellular. 3-Oxopropanoate:NAD+ oxidoreductase (decarboxylating, CoA-acetylating) (EC 1.2.1.18), encoded by TPY_1156.
- H(+) + AMP + propionyl-CoA(4-) ⇌ CoA + propanoyl-AMP(1-) in the intracellular. Propionyladenylate:CoA propionyltransferase (EC 6.2.1.1, 6.2.1.17), encoded by TPY_0169 or TPY_0696 or TPY_2006 or TPY_2520 or TPY_2997 or TPY_3596 or TPY_3682.
- H(+) + ATP + propionate ⇌ diphosphate(3-) + propanoyl-AMP(1-) in the intracellular. ATP:propanoate adenylyltransferase (EC 2.8.3.1, 6.2.1.1, 6.2.1.17), encoded by TPY_0169 or TPY_0696 or TPY_2006 or TPY_2520 or TPY_2997 or TPY_3596 or TPY_3682.
- H2O + acryloyl-CoA(4-) ⇌ 3-hydroxypropanoyl-CoA(4-) in the intracellular. 3-Hydroxypropionyl-CoA hydro-lyase (EC 4.2.1.116, 4.2.1.17), encoded by TPY_0690.
- methylglyoxal + phosphate ⇌ glycerone phosphate in the intracellular. glycerone-phosphate phosphate-lyase (methylglyoxal-forming) (EC 4.2.3.3), encoded by TPY_2477 or MetaCyc_GH78_2464_MONOMER.
- ADP + phosphate + succinyl-CoA(5-) ⇌ CoA + succinate(2-) + ATP in the intracellular. Succinate:CoA ligase (ADP-forming) (EC 6.2.1.4, 6.2.1.5), encoded by TPY_3582 or TPY_3583.
- H(+) + CoA + succinate(2-) + GTP ⇌ GDP(2-) + phosphate + succinyl-CoA(5-) in the intracellular. Succinate:CoA ligase (GDP-forming) (EC 6.2.1.4), encoded by TPY_3582 or TPY_3583.
- succinyl-CoA(5-) ⇌ (R)-methylmalonyl-CoA(5-) in the intracellular. (R)-Methylmalonyl-CoA CoA-carbonylmutase (EC 5.4.99.2), encoded by TPY_1074 or TPY_3394 or TPY_3503.
- (R)-methylmalonyl-CoA(5-) ⇌ (S)-methylmalonyl-CoA(5-) in the intracellular. Methylmalonyl-CoA epimerase (EC 5.1.99.1), encoded by TPY_3502.